glycine cleavage in an organism or community that the file does not name
Subsystem of bin_055 (David-Lee86/min-com-choc), a genome-scale metabolic model of an organism or community that the file does not name. It holds 3 reactions and 5 genes.

- a [glycine-cleavage complex H protein] N6-dihydrolipoyl-L-lysine + NAD+ <=> a [glycine-cleavage complex H protein] N6-[(R)-lipoyl]-L-lysine + NADH + H+ in the cytosol. RXN-8629, encoded by (bin_055_contig31_164491_165522_+) or (bin_055_contig28_84284_84487_-) or (bin_055_contig28_85608_85787_-) or (bin_055_contig31_165516_165989_+) or (bin_055_contig28_84502_85584_-).
- glycine + a [glycine-cleavage complex H protein] N6-[(R)-lipoyl]-L-lysine + H+ <=> a [glycine-cleavage complex H protein] N6-aminomethyldihydrolipoyl-L-lysine + CO2 in the cytosol. glycine dehydrogenase (decarboxylating), encoded by (bin_055_contig31_164491_165522_+) or (bin_055_contig28_84284_84487_-) or (bin_055_contig28_85608_85787_-) or (bin_055_contig31_165516_165989_+) or (bin_055_contig28_84502_85584_-).
- a [glycine-cleavage complex H protein] N6-aminomethyldihydrolipoyl-L-lysine + a tetrahydrofolate <=> a [glycine-cleavage complex H protein] N6-dihydrolipoyl-L-lysine + a 5,10-methylenetetrahydrofolate + ammonium in the cytosol. S-aminomethyldihydrolipoylprotein:(6S)-tetrahydrofolate aminomethyltransferase (ammonia-forming), no gene assigned.